Nucleotide metabolism in Homo sapiens (part 2 of 3)
Subsystem of ecModel_batch (SysBioChalmers/EnzymeConstrained_humanModels), a genome-scale metabolic model of Homo sapiens. It holds 575 reactions and 173 genes.

193. (No8)
   4.5687e-05 prot_Q9NPB1 [extracellular] + pmet_HMR_7725 [lysosome] → Pi [lysosome] + thymidine [lysosome]
   Genes: NT5M

194. (arm)
   GMP + H2O → pmet_HMR_7728  (lysosome)
   Genes: NT5C2 or NT5C1A or NT5C3A or NT5C or NT5E or NT5C3B or NT5C1B or NT5M or NT5C1B-RDH14

195. (No1)
   9.6117e-07 prot_P49902 [extracellular] + pmet_HMR_7728 [lysosome] → guanosine [lysosome] + Pi [lysosome]
   Genes: NT5C2

196. (No2)
   9.6117e-07 prot_Q9BXI3 [extracellular] + pmet_HMR_7728 [lysosome] → guanosine [lysosome] + Pi [lysosome]
   Genes: NT5C1A

197. (No3)
   9.6117e-07 prot_Q9H0P0 [extracellular] + pmet_HMR_7728 [lysosome] → guanosine [lysosome] + Pi [lysosome]
   Genes: NT5C3A

198. (No4)
   2.8607e-07 prot_Q8TCD5 [extracellular] + pmet_HMR_7728 [lysosome] → guanosine [lysosome] + Pi [lysosome]
   Genes: NT5C

199. (No5)
   9.6117e-07 prot_P21589 [extracellular] + pmet_HMR_7728 [lysosome] → guanosine [lysosome] + Pi [lysosome]
   Genes: NT5E

200. (No6)
   9.6117e-07 prot_Q969T7 [extracellular] + pmet_HMR_7728 [lysosome] → guanosine [lysosome] + Pi [lysosome]
   Genes: NT5C3B

201. (No7)
   9.6117e-07 prot_Q96P26 [extracellular] + pmet_HMR_7728 [lysosome] → guanosine [lysosome] + Pi [lysosome]
   Genes: NT5C1B

202. (No8)
   2.8607e-07 prot_Q9NPB1 [extracellular] + pmet_HMR_7728 [lysosome] → guanosine [lysosome] + Pi [lysosome]
   Genes: NT5M

203. (No1)
   ADP [cytosol] + GDP [cytosol] + 3.5476e-07 prot_Q9Y6K8 [extracellular] → AMP [cytosol] + GTP [cytosol]
   Genes: AK5

204. (No1)
   ADP [mitochondria] + GDP [mitochondria] + 2.3742e-06 prot_Q9UIJ7 [extracellular] → AMP [mitochondria] + GTP [mitochondria]
   Genes: AK3

205. (No1)
   2 UDP [cytosol] + 1.4775e-06 prot_P30085 [extracellular] → UMP [cytosol] + UTP [cytosol]
   Genes: CMPK1

206. (No1)
   2 UDP [nucleus] + 1.4775e-06 prot_P30085 [extracellular] → UMP [nucleus] + UTP [nucleus]
   Genes: CMPK1

207. (reversible) (No1)
   CTP [nucleus] + UMP [nucleus] + 1.4775e-06 prot_P30085 [extracellular] → CDP [nucleus] + UDP [nucleus]
   Genes: CMPK1

208. (No1)
   CDP [nucleus] + UDP [nucleus] + 1.4775e-06 prot_P30085 [extracellular] → CTP [nucleus] + UMP [nucleus]
   Genes: CMPK1

209. (arm)
   ADP + CTP → pmet_HMR_7885  (nucleus)
   Genes: NME1-NME2 or NME1 or NME2

210. (No1)
   1.213e-06 prot_P15531 [extracellular] + pmet_HMR_7885 [nucleus] → ATP [nucleus] + CDP [nucleus]
   Genes: NME1

211. (No1)
   CDP [nucleus] + dGDP [nucleus] + 1.4775e-06 prot_P30085 [extracellular] → CMP [nucleus] + dGTP [nucleus]
   Genes: CMPK1

212. (arm)
   ADP + dGTP → pmet_HMR_7888  (nucleus)
   Genes: NME1-NME2 or NME1 or NME2

213. (No1)
   1.9841e-07 prot_P15531 [extracellular] + pmet_HMR_7888 [nucleus] → ATP [nucleus] + dGDP [nucleus]
   Genes: NME1

214. (No1)
   dGDP [nucleus] + UDP [nucleus] + 1.4775e-06 prot_P30085 [extracellular] → dGTP [nucleus] + UMP [nucleus]
   Genes: CMPK1

215. (reversible) (No1)
   dGTP [nucleus] + UMP [nucleus] + 1.4775e-06 prot_P30085 [extracellular] → dGDP [nucleus] + UDP [nucleus]
   Genes: CMPK1

216. (No1)
   dCDP [nucleus] + dGDP [nucleus] + 1.4775e-06 prot_P30085 [extracellular] → dCMP [nucleus] + dGTP [nucleus]
   Genes: CMPK1

217. (No1)
   ADP [nucleus] + dCMP [nucleus] + H+ [nucleus] + 8.5208e-05 prot_P27707 [extracellular] → ATP [nucleus] + deoxycytidine [nucleus]
   Genes: DCK

218. (No1)
   deoxycytidine [nucleus] + H2O [nucleus] + 2.8935e-07 prot_Q9GZX7 [extracellular] → deoxyuridine [nucleus] + NH3 [nucleus]
   Genes: AICDA

219. (reversible) (No1)
   ATP [nucleus] + deoxycytidine [nucleus] + 0.00069444 prot_P27707 [extracellular] → ADP [nucleus] + dCMP [nucleus] + H+ [nucleus]
   Genes: DCK

220. (No1)
   dCMP [nucleus] + H+ [nucleus] + UDP [nucleus] + 8.5208e-05 prot_P27707 [extracellular] → deoxycytidine [nucleus] + UTP [nucleus]
   Genes: DCK

221. (reversible) (No1)
   deoxycytidine [nucleus] + UTP [nucleus] + 0.0015518 prot_P27707 [extracellular] → dCMP [nucleus] + H+ [nucleus] + UDP [nucleus]
   Genes: DCK

222. (reversible) (No1)
   dCMP [nucleus] + dGTP [nucleus] + 3.8052e-06 prot_P30085 [extracellular] → dCDP [nucleus] + dGDP [nucleus]
   Genes: CMPK1

223. (No1)
   dCDP [nucleus] + UDP [nucleus] + 1.4775e-06 prot_P30085 [extracellular] → dCTP [nucleus] + UMP [nucleus]
   Genes: CMPK1

224. (arm)
   ADP + dCTP → pmet_HMR_7891  (nucleus)
   Genes: NME1-NME2 or NME1 or NME2

225. (No1)
   1.9841e-07 prot_P15531 [extracellular] + pmet_HMR_7891 [nucleus] → ATP [nucleus] + dCDP [nucleus]
   Genes: NME1

226. (No1)
   2 dCDP [nucleus] + 1.4775e-06 prot_P30085 [extracellular] → dCMP [nucleus] + dCTP [nucleus]
   Genes: CMPK1

227. (reversible) (No1)
   dCMP [nucleus] + dCTP [nucleus] + 3.8052e-06 prot_P30085 [extracellular] → 2 dCDP [nucleus]
   Genes: CMPK1

228. (No1)
   dADP [nucleus] + dCDP [nucleus] + 1.4775e-06 prot_P30085 [extracellular] → dATP [nucleus] + dCMP [nucleus]
   Genes: CMPK1

229. (arm)
   ADP + dATP → pmet_HMR_7892  (nucleus)
   Genes: NME1-NME2 or NME1 or NME2

230. (No1)
   1.9841e-07 prot_P15531 [extracellular] + pmet_HMR_7892 [nucleus] → ATP [nucleus] + dADP [nucleus]
   Genes: NME1

231. (No1)
   dADP [nucleus] + UDP [nucleus] + 1.4775e-06 prot_P30085 [extracellular] → dATP [nucleus] + UMP [nucleus]
   Genes: CMPK1

232. (reversible) (No1)
   dATP [nucleus] + UMP [nucleus] + 1.4775e-06 prot_P30085 [extracellular] → dADP [nucleus] + UDP [nucleus]
   Genes: CMPK1

233. (No1)
   CDP [nucleus] + dADP [nucleus] + 1.4775e-06 prot_P30085 [extracellular] → CMP [nucleus] + dATP [nucleus]
   Genes: CMPK1

234. (reversible) (No1)
   dATP [nucleus] + dCMP [nucleus] + 3.8052e-06 prot_P30085 [extracellular] → dADP [nucleus] + dCDP [nucleus]
   Genes: CMPK1

235. (reversible) (arm)
   ATP + dADP → pmet_HMR_7892_REV  (nucleus)
   Genes: NME1-NME2 or NME1 or NME2

236. (reversible) (No1)
   1.0522e-06 prot_P15531 [extracellular] + pmet_HMR_7892_REV [nucleus] → ADP [nucleus] + dATP [nucleus]
   Genes: NME1

237. (reversible) (No1)
   CMP [nucleus] + dATP [nucleus] + 2.1368e-06 prot_P30085 [extracellular] → CDP [nucleus] + dADP [nucleus]
   Genes: CMPK1

238. (No1)
   ADP [nucleus] + CDP [nucleus] + 1.4775e-06 prot_P30085 [extracellular] → ATP [nucleus] + CMP [nucleus]
   Genes: CMPK1

239. (No1)
   CDP [nucleus] + dCDP [nucleus] + 1.4775e-06 prot_P30085 [extracellular] → CTP [nucleus] + dCMP [nucleus]
   Genes: CMPK1

240. (reversible) (No1)
   CTP [nucleus] + dCMP [nucleus] + 3.8052e-06 prot_P30085 [extracellular] → CDP [nucleus] + dCDP [nucleus]
   Genes: CMPK1

241. (No1)
   CDP [nucleus] + GDP [nucleus] + 7.3099e-06 prot_P30085 [extracellular] → CMP [nucleus] + GTP [nucleus]
   Genes: CMPK1

242. (No1)
   2 CDP [nucleus] + 1.4775e-06 prot_P30085 [extracellular] → CMP [nucleus] + CTP [nucleus]
   Genes: CMPK1

243. (reversible) (No1)
   CMP [nucleus] + CTP [nucleus] + 2.1368e-06 prot_P30085 [extracellular] → 2 CDP [nucleus]
   Genes: CMPK1

244. (No1)
   CDP [nucleus] + UDP [nucleus] + 1.4775e-06 prot_P30085 [extracellular] → CMP [nucleus] + UTP [nucleus]
   Genes: CMPK1

245. (arm)
   ADP + UTP → pmet_HMR_7884  (nucleus)
   Genes: NME1-NME2 or NME1 or NME2

246. (No1)
   1.9841e-07 prot_P15531 [extracellular] + pmet_HMR_7884 [nucleus] → ATP [nucleus] + UDP [nucleus]
   Genes: NME1

247. (No2)
   1.9841e-07 prot_P22392 [extracellular] + pmet_HMR_7884 [nucleus] → ATP [nucleus] + UDP [nucleus]
   Genes: NME2

248. (reversible) (No1)
   UMP [nucleus] + UTP [nucleus] + 1.4775e-06 prot_P30085 [extracellular] → 2 UDP [nucleus]
   Genes: CMPK1

249. (reversible) (No1)
   dCMP [nucleus] + UTP [nucleus] + 3.8052e-06 prot_P30085 [extracellular] → dCDP [nucleus] + UDP [nucleus]
   Genes: CMPK1

250. (No1)
   dCDP [nucleus] + UDP [nucleus] + 1.4775e-06 prot_P30085 [extracellular] → dCMP [nucleus] + UTP [nucleus]
   Genes: CMPK1

251. (reversible) (No1)
   ATP [nucleus] + dCMP [nucleus] + 3.8052e-06 prot_P30085 [extracellular] → ADP [nucleus] + dCDP [nucleus]
   Genes: CMPK1

252. (No1)
   ADP [nucleus] + dCDP [nucleus] + 1.4775e-06 prot_P30085 [extracellular] → ATP [nucleus] + dCMP [nucleus]
   Genes: CMPK1

253. (reversible) (No1)
   dCMP [nucleus] + GTP [nucleus] + 3.8052e-06 prot_P30085 [extracellular] → dCDP [nucleus] + GDP [nucleus]
   Genes: CMPK1

254. (No1)
   dCDP [nucleus] + GDP [nucleus] + 7.3099e-06 prot_P30085 [extracellular] → dCMP [nucleus] + GTP [nucleus]
   Genes: CMPK1

255. (No1)
   CDP [nucleus] + dCDP [nucleus] + 1.4775e-06 prot_P30085 [extracellular] → CMP [nucleus] + dCTP [nucleus]
   Genes: CMPK1

256. (reversible) (No1)
   dCTP [nucleus] + UMP [nucleus] + 1.4775e-06 prot_P30085 [extracellular] → dCDP [nucleus] + UDP [nucleus]
   Genes: CMPK1

257. (reversible) (arm)
   ATP + dCDP → pmet_HMR_7891_REV  (nucleus)
   Genes: NME1-NME2 or NME1 or NME2

258. (reversible) (No1)
   1.0522e-06 prot_P15531 [extracellular] + pmet_HMR_7891_REV [nucleus] → ADP [nucleus] + dCTP [nucleus]
   Genes: NME1

259. (reversible) (No1)
   CMP [nucleus] + dCTP [nucleus] + 2.1368e-06 prot_P30085 [extracellular] → CDP [nucleus] + dCDP [nucleus]
   Genes: CMPK1

260. (reversible) (arm)
   ATP + CDP → pmet_HMR_7885_REV  (nucleus)
   Genes: NME1-NME2 or NME1 or NME2

261. (reversible) (No1)
   1.0522e-06 prot_P15531 [extracellular] + pmet_HMR_7885_REV [nucleus] → ADP [nucleus] + CTP [nucleus]
   Genes: NME1

262. (reversible) (No2)
   1.0522e-06 prot_P22392 [extracellular] + pmet_HMR_7885_REV [nucleus] → ADP [nucleus] + CTP [nucleus]
   Genes: NME2

263. (reversible) (No2)
   1.0522e-06 prot_P22392 [extracellular] + pmet_HMR_7891_REV [nucleus] → ADP [nucleus] + dCTP [nucleus]
   Genes: NME2

264. (reversible) (No1)
   CMP [nucleus] + UTP [nucleus] + 2.1368e-06 prot_P30085 [extracellular] → CDP [nucleus] + UDP [nucleus]
   Genes: CMPK1

265. (reversible) (No2)
   1.0522e-06 prot_P22392 [extracellular] + pmet_HMR_7892_REV [nucleus] → ADP [nucleus] + dATP [nucleus]
   Genes: NME2

266. (reversible) (No1)
   GTP [nucleus] + UMP [nucleus] + 1.4775e-06 prot_P30085 [extracellular] → GDP [nucleus] + UDP [nucleus]
   Genes: CMPK1

267. (reversible) (No1)
   ATP [nucleus] + UMP [nucleus] + 1.4775e-06 prot_P30085 [extracellular] → ADP [nucleus] + UDP [nucleus]
   Genes: CMPK1

268. (No2)
   1.9841e-07 prot_P22392 [extracellular] + pmet_HMR_7892 [nucleus] → ATP [nucleus] + dADP [nucleus]
   Genes: NME2

269. (No2)
   1.9841e-07 prot_P22392 [extracellular] + pmet_HMR_7891 [nucleus] → ATP [nucleus] + dCDP [nucleus]
   Genes: NME2

270. (reversible) (arm)
   ATP + dGDP → pmet_HMR_7888_REV  (nucleus)
   Genes: NME1-NME2 or NME1 or NME2

271. (reversible) (No1)
   1.0522e-06 prot_P15531 [extracellular] + pmet_HMR_7888_REV [nucleus] → ADP [nucleus] + dGTP [nucleus]
   Genes: NME1

272. (reversible) (No1)
   CMP [nucleus] + dGTP [nucleus] + 2.1368e-06 prot_P30085 [extracellular] → CDP [nucleus] + dGDP [nucleus]
   Genes: CMPK1

273. (reversible) (No2)
   1.0522e-06 prot_P22392 [extracellular] + pmet_HMR_7888_REV [nucleus] → ADP [nucleus] + dGTP [nucleus]
   Genes: NME2

274. (No2)
   1.9841e-07 prot_P22392 [extracellular] + pmet_HMR_7888 [nucleus] → ATP [nucleus] + dGDP [nucleus]
   Genes: NME2

275. (No2)
   1.213e-06 prot_P22392 [extracellular] + pmet_HMR_7885 [nucleus] → ATP [nucleus] + CDP [nucleus]
   Genes: NME2

276. (No1)
   GDP [cytosol] + UDP [cytosol] + 7.3099e-06 prot_P30085 [extracellular] → GTP [cytosol] + UMP [cytosol]
   Genes: CMPK1

277. (No1)
   GDP [nucleus] + UDP [nucleus] + 7.3099e-06 prot_P30085 [extracellular] → GTP [nucleus] + UMP [nucleus]
   Genes: CMPK1

278. (No1)
   ADP [mitochondria] + UDP [mitochondria] + 1.4775e-06 prot_Q5EBM0 [extracellular] → ATP [mitochondria] + UMP [mitochondria]
   Genes: CMPK2

279. (arm)
   H2O + UMP → pmet_HMR_7717  (mitochondria)
   Genes: NT5C2 or NT5C1A or NT5C3A or NT5C or NT5E or NT5C3B or NT5C1B or NT5M or NT5C1B-RDH14

280. (No1)
   9.6117e-07 prot_P49902 [extracellular] + pmet_HMR_7717 [mitochondria] → Pi [mitochondria] + uridine [mitochondria]
   Genes: NT5C2

281. (No2)
   9.6117e-07 prot_Q9BXI3 [extracellular] + pmet_HMR_7717 [mitochondria] → Pi [mitochondria] + uridine [mitochondria]
   Genes: NT5C1A

282. (No3)
   9.6117e-07 prot_Q9H0P0 [extracellular] + pmet_HMR_7717 [mitochondria] → Pi [mitochondria] + uridine [mitochondria]
   Genes: NT5C3A

283. (No4)
   2.8607e-07 prot_Q8TCD5 [extracellular] + pmet_HMR_7717 [mitochondria] → Pi [mitochondria] + uridine [mitochondria]
   Genes: NT5C

284. (No5)
   9.6117e-07 prot_P21589 [extracellular] + pmet_HMR_7717 [mitochondria] → Pi [mitochondria] + uridine [mitochondria]
   Genes: NT5E

285. (No6)
   9.6117e-07 prot_Q969T7 [extracellular] + pmet_HMR_7717 [mitochondria] → Pi [mitochondria] + uridine [mitochondria]
   Genes: NT5C3B

286. (No7)
   9.6117e-07 prot_Q96P26 [extracellular] + pmet_HMR_7717 [mitochondria] → Pi [mitochondria] + uridine [mitochondria]
   Genes: NT5C1B

287. (No8)
   2.8607e-07 prot_Q9NPB1 [extracellular] + pmet_HMR_7717 [mitochondria] → Pi [mitochondria] + uridine [mitochondria]
   Genes: NT5M

288. (reversible) (No1)
   ATP [mitochondria] + UMP [mitochondria] + 1.4775e-06 prot_Q5EBM0 [extracellular] → ADP [mitochondria] + UDP [mitochondria]
   Genes: CMPK2

289. (No1)
   ADP [nucleus] + UDP [nucleus] + 1.4775e-06 prot_P30085 [extracellular] → ATP [nucleus] + UMP [nucleus]
   Genes: CMPK1

290. (arm)
   ADP + GTP → pmet_HMR_7882  (nucleus)
   Genes: NME1-NME2 or NME1 or NME2

291. (No1)
   5.623e-06 prot_P15531 [extracellular] + pmet_HMR_7882 [nucleus] → ATP [nucleus] + GDP [nucleus]
   Genes: NME1

292. (No2)
   5.623e-06 prot_P22392 [extracellular] + pmet_HMR_7882 [nucleus] → ATP [nucleus] + GDP [nucleus]
   Genes: NME2

293. (arm)
   cGMP + H2O → pmet_HMR_8083  (nucleus)
   Genes: PDE4A or PDE8A or PDE6C or PDE4C or ENSG00000112541 or PDE8B or PDE4D or PDE1A or PDE1B or PDE11A or PDE6A or PDE6B or IL18BP or PDE5A or PDE6H or PDE3B or PDE1C or PDE6D or PDE9A or PDE7B or PDE3A or PDE4B or PDE6G or PDE2A or PDE7A

294. (No1)
   0.00023343 prot_P27815 [extracellular] + pmet_HMR_8083 [nucleus] → GMP [nucleus] + H+ [nucleus]
   Genes: PDE4A

295. (No2)
   0.00023343 prot_O60658 [extracellular] + pmet_HMR_8083 [nucleus] → GMP [nucleus] + H+ [nucleus]
   Genes: PDE8A

296. (No3)
   0.00012626 prot_P51160 [extracellular] + pmet_HMR_8083 [nucleus] → GMP [nucleus] + H+ [nucleus]
   Genes: PDE6C

297. (No4)
   0.00023343 prot_Q08493 [extracellular] + pmet_HMR_8083 [nucleus] → GMP [nucleus] + H+ [nucleus]
   Genes: PDE4C

298. (No5)
   0.00012626 prot_Q9Y233 [extracellular] + pmet_HMR_8083 [nucleus] → GMP [nucleus] + H+ [nucleus]
   Genes: ENSG00000112541

299. (No6)
   0.00023343 prot_O95263 [extracellular] + pmet_HMR_8083 [nucleus] → GMP [nucleus] + H+ [nucleus]
   Genes: PDE8B

300. (No7)
   0.00023343 prot_Q08499 [extracellular] + pmet_HMR_8083 [nucleus] → GMP [nucleus] + H+ [nucleus]
   Genes: PDE4D

301. (No8)
   4.1646e-07 prot_P54750 [extracellular] + pmet_HMR_8083 [nucleus] → GMP [nucleus] + H+ [nucleus]
   Genes: PDE1A

302. (No9)
   4.1646e-07 prot_Q01064 [extracellular] + pmet_HMR_8083 [nucleus] → GMP [nucleus] + H+ [nucleus]
   Genes: PDE1B

303. (No10)
   0.00012626 prot_Q9HCR9 [extracellular] + pmet_HMR_8083 [nucleus] → GMP [nucleus] + H+ [nucleus]
   Genes: PDE11A

304. (No11)
   0.00012626 prot_P16499 [extracellular] + pmet_HMR_8083 [nucleus] → GMP [nucleus] + H+ [nucleus]
   Genes: PDE6A

305. (No12)
   0.00012626 prot_P35913 [extracellular] + pmet_HMR_8083 [nucleus] → GMP [nucleus] + H+ [nucleus]
   Genes: PDE6B

306. (No13)
   0.00012626 prot_O95998 [extracellular] + pmet_HMR_8083 [nucleus] → GMP [nucleus] + H+ [nucleus]
   Genes: IL18BP

307. (No14)
   0.00012626 prot_O76074 [extracellular] + pmet_HMR_8083 [nucleus] → GMP [nucleus] + H+ [nucleus]
   Genes: PDE5A

308. (No15)
   0.00012626 prot_Q13956 [extracellular] + pmet_HMR_8083 [nucleus] → GMP [nucleus] + H+ [nucleus]
   Genes: PDE6H

309. (No16)
   4.1646e-07 prot_Q13370 [extracellular] + pmet_HMR_8083 [nucleus] → GMP [nucleus] + H+ [nucleus]
   Genes: PDE3B

310. (No17)
   4.1646e-07 prot_Q14123 [extracellular] + pmet_HMR_8083 [nucleus] → GMP [nucleus] + H+ [nucleus]
   Genes: PDE1C

311. (No18)
   0.00012626 prot_O43924 [extracellular] + pmet_HMR_8083 [nucleus] → GMP [nucleus] + H+ [nucleus]
   Genes: PDE6D

312. (No19)
   0.00012626 prot_O76083 [extracellular] + pmet_HMR_8083 [nucleus] → GMP [nucleus] + H+ [nucleus]
   Genes: PDE9A

313. (No20)
   0.00023343 prot_Q9NP56 [extracellular] + pmet_HMR_8083 [nucleus] → GMP [nucleus] + H+ [nucleus]
   Genes: PDE7B

314. (No21)
   4.1646e-07 prot_Q14432 [extracellular] + pmet_HMR_8083 [nucleus] → GMP [nucleus] + H+ [nucleus]
   Genes: PDE3A

315. (No22)
   0.00023343 prot_Q07343 [extracellular] + pmet_HMR_8083 [nucleus] → GMP [nucleus] + H+ [nucleus]
   Genes: PDE4B

316. (No23)
   0.00012626 prot_P18545 [extracellular] + pmet_HMR_8083 [nucleus] → GMP [nucleus] + H+ [nucleus]
   Genes: PDE6G

317. (No24)
   4.1646e-07 prot_O00408 [extracellular] + pmet_HMR_8083 [nucleus] → GMP [nucleus] + H+ [nucleus]
   Genes: PDE2A

318. (No25)
   0.00023343 prot_Q13946 [extracellular] + pmet_HMR_8083 [nucleus] → GMP [nucleus] + H+ [nucleus]
   Genes: PDE7A

319. (arm)
   cGMP + H2O → pmet_HMR_8085  (Golgi apparatus)
   Genes: PDE4A or PDE8A or PDE6C or PDE4C or ENSG00000112541 or PDE8B or PDE4D or PDE1A or PDE1B or PDE11A or PDE6A or PDE6B or IL18BP or PDE5A or PDE6H or PDE3B or PDE1C or PDE6D or PDE9A or PDE7B or PDE3A or PDE4B or PDE6G or PDE2A or PDE7A

320. (No1)
   0.00023343 prot_P27815 [extracellular] + pmet_HMR_8085 [Golgi apparatus] → GMP [Golgi apparatus] + H+ [Golgi apparatus]
   Genes: PDE4A

321. (No2)
   0.00023343 prot_O60658 [extracellular] + pmet_HMR_8085 [Golgi apparatus] → GMP [Golgi apparatus] + H+ [Golgi apparatus]
   Genes: PDE8A

322. (No3)
   0.00012626 prot_P51160 [extracellular] + pmet_HMR_8085 [Golgi apparatus] → GMP [Golgi apparatus] + H+ [Golgi apparatus]
   Genes: PDE6C

323. (No4)
   0.00023343 prot_Q08493 [extracellular] + pmet_HMR_8085 [Golgi apparatus] → GMP [Golgi apparatus] + H+ [Golgi apparatus]
   Genes: PDE4C

324. (No5)
   0.00012626 prot_Q9Y233 [extracellular] + pmet_HMR_8085 [Golgi apparatus] → GMP [Golgi apparatus] + H+ [Golgi apparatus]
   Genes: ENSG00000112541

325. (No6)
   0.00023343 prot_O95263 [extracellular] + pmet_HMR_8085 [Golgi apparatus] → GMP [Golgi apparatus] + H+ [Golgi apparatus]
   Genes: PDE8B

326. (No7)
   0.00023343 prot_Q08499 [extracellular] + pmet_HMR_8085 [Golgi apparatus] → GMP [Golgi apparatus] + H+ [Golgi apparatus]
   Genes: PDE4D

327. (No8)
   4.1646e-07 prot_P54750 [extracellular] + pmet_HMR_8085 [Golgi apparatus] → GMP [Golgi apparatus] + H+ [Golgi apparatus]
   Genes: PDE1A

328. (No9)
   4.1646e-07 prot_Q01064 [extracellular] + pmet_HMR_8085 [Golgi apparatus] → GMP [Golgi apparatus] + H+ [Golgi apparatus]
   Genes: PDE1B

329. (No10)
   0.00012626 prot_Q9HCR9 [extracellular] + pmet_HMR_8085 [Golgi apparatus] → GMP [Golgi apparatus] + H+ [Golgi apparatus]
   Genes: PDE11A

330. (No11)
   0.00012626 prot_P16499 [extracellular] + pmet_HMR_8085 [Golgi apparatus] → GMP [Golgi apparatus] + H+ [Golgi apparatus]
   Genes: PDE6A

331. (No12)
   0.00012626 prot_P35913 [extracellular] + pmet_HMR_8085 [Golgi apparatus] → GMP [Golgi apparatus] + H+ [Golgi apparatus]
   Genes: PDE6B

332. (No13)
   0.00012626 prot_O95998 [extracellular] + pmet_HMR_8085 [Golgi apparatus] → GMP [Golgi apparatus] + H+ [Golgi apparatus]
   Genes: IL18BP

333. (No14)
   0.00012626 prot_O76074 [extracellular] + pmet_HMR_8085 [Golgi apparatus] → GMP [Golgi apparatus] + H+ [Golgi apparatus]
   Genes: PDE5A

334. (No15)
   0.00012626 prot_Q13956 [extracellular] + pmet_HMR_8085 [Golgi apparatus] → GMP [Golgi apparatus] + H+ [Golgi apparatus]
   Genes: PDE6H

335. (No16)
   4.1646e-07 prot_Q13370 [extracellular] + pmet_HMR_8085 [Golgi apparatus] → GMP [Golgi apparatus] + H+ [Golgi apparatus]
   Genes: PDE3B

336. (No17)
   4.1646e-07 prot_Q14123 [extracellular] + pmet_HMR_8085 [Golgi apparatus] → GMP [Golgi apparatus] + H+ [Golgi apparatus]
   Genes: PDE1C

337. (No18)
   0.00012626 prot_O43924 [extracellular] + pmet_HMR_8085 [Golgi apparatus] → GMP [Golgi apparatus] + H+ [Golgi apparatus]
   Genes: PDE6D

338. (No19)
   0.00012626 prot_O76083 [extracellular] + pmet_HMR_8085 [Golgi apparatus] → GMP [Golgi apparatus] + H+ [Golgi apparatus]
   Genes: PDE9A

339. (No20)
   0.00023343 prot_Q9NP56 [extracellular] + pmet_HMR_8085 [Golgi apparatus] → GMP [Golgi apparatus] + H+ [Golgi apparatus]
   Genes: PDE7B

340. (No21)
   4.1646e-07 prot_Q14432 [extracellular] + pmet_HMR_8085 [Golgi apparatus] → GMP [Golgi apparatus] + H+ [Golgi apparatus]
   Genes: PDE3A

341. (No22)
   0.00023343 prot_Q07343 [extracellular] + pmet_HMR_8085 [Golgi apparatus] → GMP [Golgi apparatus] + H+ [Golgi apparatus]
   Genes: PDE4B

342. (No23)
   0.00012626 prot_P18545 [extracellular] + pmet_HMR_8085 [Golgi apparatus] → GMP [Golgi apparatus] + H+ [Golgi apparatus]
   Genes: PDE6G

343. (No24)
   4.1646e-07 prot_O00408 [extracellular] + pmet_HMR_8085 [Golgi apparatus] → GMP [Golgi apparatus] + H+ [Golgi apparatus]
   Genes: PDE2A

344. (No25)
   0.00023343 prot_Q13946 [extracellular] + pmet_HMR_8085 [Golgi apparatus] → GMP [Golgi apparatus] + H+ [Golgi apparatus]
   Genes: PDE7A

345. (arm)
   cAMP + H2O → pmet_HMR_8087  (Golgi apparatus)
   Genes: PDE4A or PDE8A or PDE6C or PDE4C or ENSG00000112541 or PDE8B or PDE4D or PDE1A or PDE1B or PDE11A or PDE6A or PDE6B or IL18BP or PDE5A or PDE6H or PDE3B or PDE1C or PDE6D or PDE9A or PDE7B or PDE3A or PDE4B or PDE6G or PDE2A or PDE7A

346. (No1)
   4.1459e-05 prot_P27815 [extracellular] + pmet_HMR_8087 [Golgi apparatus] → AMP [Golgi apparatus] + H+ [Golgi apparatus]
   Genes: PDE4A

347. (No2)
   4.1459e-05 prot_O60658 [extracellular] + pmet_HMR_8087 [Golgi apparatus] → AMP [Golgi apparatus] + H+ [Golgi apparatus]
   Genes: PDE8A

348. (No3)
   6.3131e-08 prot_P51160 [extracellular] + pmet_HMR_8087 [Golgi apparatus] → AMP [Golgi apparatus] + H+ [Golgi apparatus]
   Genes: PDE6C

349. (No4)
   4.1459e-05 prot_Q08493 [extracellular] + pmet_HMR_8087 [Golgi apparatus] → AMP [Golgi apparatus] + H+ [Golgi apparatus]
   Genes: PDE4C

350. (No5)
   4.8991e-07 prot_Q9Y233 [extracellular] + pmet_HMR_8087 [Golgi apparatus] → AMP [Golgi apparatus] + H+ [Golgi apparatus]
   Genes: ENSG00000112541

351. (No6)
   4.1459e-05 prot_O95263 [extracellular] + pmet_HMR_8087 [Golgi apparatus] → AMP [Golgi apparatus] + H+ [Golgi apparatus]
   Genes: PDE8B

352. (No7)
   4.1459e-05 prot_Q08499 [extracellular] + pmet_HMR_8087 [Golgi apparatus] → AMP [Golgi apparatus] + H+ [Golgi apparatus]
   Genes: PDE4D

353. (No8)
   4.8991e-07 prot_P54750 [extracellular] + pmet_HMR_8087 [Golgi apparatus] → AMP [Golgi apparatus] + H+ [Golgi apparatus]
   Genes: PDE1A

354. (No9)
   4.8991e-07 prot_Q01064 [extracellular] + pmet_HMR_8087 [Golgi apparatus] → AMP [Golgi apparatus] + H+ [Golgi apparatus]
   Genes: PDE1B

355. (No10)
   4.1459e-05 prot_Q9HCR9 [extracellular] + pmet_HMR_8087 [Golgi apparatus] → AMP [Golgi apparatus] + H+ [Golgi apparatus]
   Genes: PDE11A

356. (No11)
   6.3131e-08 prot_P16499 [extracellular] + pmet_HMR_8087 [Golgi apparatus] → AMP [Golgi apparatus] + H+ [Golgi apparatus]
   Genes: PDE6A

357. (No12)
   6.3131e-08 prot_P35913 [extracellular] + pmet_HMR_8087 [Golgi apparatus] → AMP [Golgi apparatus] + H+ [Golgi apparatus]
   Genes: PDE6B

358. (No13)
   4.1459e-05 prot_O95998 [extracellular] + pmet_HMR_8087 [Golgi apparatus] → AMP [Golgi apparatus] + H+ [Golgi apparatus]
   Genes: IL18BP

359. (No14)
   6.3131e-08 prot_O76074 [extracellular] + pmet_HMR_8087 [Golgi apparatus] → AMP [Golgi apparatus] + H+ [Golgi apparatus]
   Genes: PDE5A

360. (No15)
   6.3131e-08 prot_Q13956 [extracellular] + pmet_HMR_8087 [Golgi apparatus] → AMP [Golgi apparatus] + H+ [Golgi apparatus]
   Genes: PDE6H

361. (No16)
   4.8991e-07 prot_Q13370 [extracellular] + pmet_HMR_8087 [Golgi apparatus] → AMP [Golgi apparatus] + H+ [Golgi apparatus]
   Genes: PDE3B

362. (No17)
   4.8991e-07 prot_Q14123 [extracellular] + pmet_HMR_8087 [Golgi apparatus] → AMP [Golgi apparatus] + H+ [Golgi apparatus]
   Genes: PDE1C

363. (No18)
   4.1459e-05 prot_O43924 [extracellular] + pmet_HMR_8087 [Golgi apparatus] → AMP [Golgi apparatus] + H+ [Golgi apparatus]
   Genes: PDE6D

364. (No19)
   6.3131e-08 prot_O76083 [extracellular] + pmet_HMR_8087 [Golgi apparatus] → AMP [Golgi apparatus] + H+ [Golgi apparatus]
   Genes: PDE9A

365. (No20)
   4.1459e-05 prot_Q9NP56 [extracellular] + pmet_HMR_8087 [Golgi apparatus] → AMP [Golgi apparatus] + H+ [Golgi apparatus]
   Genes: PDE7B

366. (No21)
   4.8991e-07 prot_Q14432 [extracellular] + pmet_HMR_8087 [Golgi apparatus] → AMP [Golgi apparatus] + H+ [Golgi apparatus]
   Genes: PDE3A

367. (No22)
   4.1459e-05 prot_Q07343 [extracellular] + pmet_HMR_8087 [Golgi apparatus] → AMP [Golgi apparatus] + H+ [Golgi apparatus]
   Genes: PDE4B

368. (No23)
   6.3131e-08 prot_P18545 [extracellular] + pmet_HMR_8087 [Golgi apparatus] → AMP [Golgi apparatus] + H+ [Golgi apparatus]
   Genes: PDE6G

369. (No24)
   4.8991e-07 prot_O00408 [extracellular] + pmet_HMR_8087 [Golgi apparatus] → AMP [Golgi apparatus] + H+ [Golgi apparatus]
   Genes: PDE2A

370. (No25)
   4.1459e-05 prot_Q13946 [extracellular] + pmet_HMR_8087 [Golgi apparatus] → AMP [Golgi apparatus] + H+ [Golgi apparatus]
   Genes: PDE7A

371. (arm)
   ADP-glucose + H2O → pmet_HMR_8443  (cytosol)
   Genes: NUDT5 or ADPRM or NUDT9

372. (No1)
   1.9984e-06 prot_Q9UKK9 [extracellular] + pmet_HMR_8443 [cytosol] → AMP [cytosol] + glucose-1-phosphate [cytosol] + 2 H+ [cytosol]
   Genes: NUDT5

373. (No2)
   1.298e-06 prot_Q3LIE5 [extracellular] + pmet_HMR_8443 [cytosol] → AMP [cytosol] + glucose-1-phosphate [cytosol] + 2 H+ [cytosol]
   Genes: ADPRM

374. (No3)
   3.0525e-05 prot_Q9BW91 [extracellular] + pmet_HMR_8443 [cytosol] → AMP [cytosol] + glucose-1-phosphate [cytosol] + 2 H+ [cytosol]
   Genes: NUDT9

375. (arm)
   ADP-mannose + H2O → pmet_HMR_8444  (cytosol)
   Genes: NUDT5 or ADPRM or NUDT9

376. (No1)
   2.8345e-06 prot_Q9UKK9 [extracellular] + pmet_HMR_8444 [cytosol] → AMP [cytosol] + 2 H+ [cytosol] + mannose-1-phosphate [cytosol]
   Genes: NUDT5

377. (No2)
   1.1574e-06 prot_Q3LIE5 [extracellular] + pmet_HMR_8444 [cytosol] → AMP [cytosol] + 2 H+ [cytosol] + mannose-1-phosphate [cytosol]
   Genes: ADPRM

378. (No3)
   4.6296e-06 prot_Q9BW91 [extracellular] + pmet_HMR_8444 [cytosol] → AMP [cytosol] + 2 H+ [cytosol] + mannose-1-phosphate [cytosol]
   Genes: NUDT9

379. (arm)
   ATP + cytidine → pmet_HMR_8445  (mitochondria)
   Genes: UCK1 or UCK2 or UCKL1

380. (No1)
   8.6806e-05 prot_Q9HA47 [extracellular] + pmet_HMR_8445 [mitochondria] → ADP [mitochondria] + CMP [mitochondria] + H+ [mitochondria]
   Genes: UCK1

381. (No2)
   8.6806e-05 prot_Q9BZX2 [extracellular] + pmet_HMR_8445 [mitochondria] → ADP [mitochondria] + CMP [mitochondria] + H+ [mitochondria]
   Genes: UCK2

382. (No3)
   8.6806e-05 prot_Q9NWZ5 [extracellular] + pmet_HMR_8445 [mitochondria] → ADP [mitochondria] + CMP [mitochondria] + H+ [mitochondria]
   Genes: UCKL1

383. (No1)
   cytidine [nucleus] + H2O [nucleus] + 5.787e-05 prot_Q9GZX7 [extracellular] → NH3 [nucleus] + uridine [nucleus]
   Genes: AICDA

384. (No1)
   deoxyadenosine + H2O + 1.5432e-06 prot_P00813 → deoxyinosine + NH3  (extracellular)
   Genes: ADA

385. (arm)
   ATP + 2 H2O → pmet_HMR_8474  (extracellular)
   Genes: ENTPD2 or ENTPD1 or ENTPD3 or CANT1 or ENTPD5 or ENTPD8 or ENTPD4 or ENTPD6